One subsystem of AGORA2 Enterococcus faecalis ERV41, a genome-scale metabolic model of Enterococcus faecalis ERV41, version 2.01: 9 reactions and 14 genes.

1. Lysine biosynthesis AAA pathway 2/AcetylCoA to Lysine
   N2-Acetyl-L-aminoadipyl-delta-phosphate + NADPH -> N2-Acetyl-L-aminoadipate semialdehyde + NADP+ + phosphate  (cytosol)
   Genes: HMPREF1334_RS12825 or WP_002382160.1

2. N2-(D-1-carboxylethyl)-L-lysine:NADP+ oxidoreductase (L-lysine-forming)
   H2O + Lysopine + NADP+ <-> H+ + L-lysine + NADPH + Pyruvate  (cytosol)
   Genes: WP_002382757.1 or HMPREF1334_RS04475 or HMPREF1334_RS13780 or WP_002383380.1

3. lysine decarboxylase, EC 4.1.1.18
   H+ + L-lysine -> 1,5-Diaminopentane + CO2  (cytosol)

4. 4-hydroxy-tetrahydrodipicolinate synthase
   L-Aspartate 4-semialdehyde + Pyruvate <-> 4-hydroxy-tetrahydrodipicolinate + H2O + H+  (cytosol)
   Genes: 1134791.3.1753.peg or 1134791.3.2893.peg

5. 4-hydroxy-tetrahydrodipicolinate reductase
   4-hydroxy-tetrahydrodipicolinate + H+ + NADH <-> H2O + NAD+ + 2,3,4,5-Tetrahydrodipicolinate  (cytosol)
   Genes: 1134791.3.1252.peg

6. L,L-diaminopimelate aminotransferase (irreversible)
   L-glutamate + H2O + H+ + 2,3,4,5-Tetrahydrodipicolinate -> LL-2,6-Diaminoheptanedioate + 2-Oxoglutarate  (cytosol)
   Genes: 1134791.3.1802.peg

7. diaminopimelate epimerase, EC 5.1.1.7
   LL-2,6-Diaminoheptanedioate <-> meso-2,6-Diaminoheptanedioate  (cytosol)
   Genes: WP_002361202.1 or HMPREF1334_RS06815

8. Acetyl-L,L-diaminopimelate aminotransferase, EC 2.6.1.-
   2-Oxoglutarate + N6-Acetyl-LL-2,6-diaminoheptanedioate <-> N Acetyl L 2 amino 6 oxopimelate + L-glutamate  (cytosol)
   Genes: 1134791.3.1801.peg

9. N-acetyl-L,L-diaminopimelate deacetylase irreversible
   H2O + N6-Acetyl-LL-2,6-diaminoheptanedioate -> LL-2,6-Diaminoheptanedioate + Acetate  (cytosol)
   Genes: 1134791.3.563_17.peg

Subsystem: Lysine metabolism